Reactions with no subsystem in Staphylococcus aureus subsp. aureus USA300 (part 2 of 5)
Subsystem of Staphylococcus aureus subsp. aureus USA300 SEED model (ModelSEED/ProjectNotebooks), a genome-scale metabolic model of Staphylococcus aureus subsp. aureus USA300. It holds 579 reactions and 359 genes.

reaction | equation | compartment | EC | gene rule | PMID
1-octadec-7-enoyl-sn-glycerol 3-phosphate O-acyltransferase (n-C18:1) | Octadecenoyl-ACP + 1-octadec-11-enoyl-sn-glycerol 3-phosphate → ACP + 1,2-dioctadec-11-enoyl-sn-glycerol 3-phosphate | cytosol | 2.3.1.51 | peg.1013 | -
CDP-diacylglycerol synthetase (n-C18:1) | CTP + 1,2-dioctadec-11-enoyl-sn-glycerol 3-phosphate ⇌ PPi + CDP-1,2-dioctadec-11-enoylglycerol | cytosol | 2.7.7.41 | peg.566 | -
diacylglycerol kinase (n-C18:1) | ATP + 1,2-Diacyl-sn-glycerol dioctadec-11-enoyl ⇌ ADP + 1,2-dioctadec-11-enoyl-sn-glycerol 3-phosphate | cytosol | 2.7.1.107 | peg.146 | -
Lysophospholipase L1 (2-acylglycerophosphoglycerol, n-C18:1) (periplasm) | H2O + 1-Acyl-sn-glycero-3-phosphoglycerol octadec-11-enoyl ⇌ H+ + Glycerophosphoglycerol + octadecenoate | cytosol | 3.1.1.5 | (peg.1203) or (peg.822) or (peg.741) | -
Lysophospholipase L1 (2-acylglycerophosphoglycerol, n-C16:1) (periplasm) | H2O + 1-Acyl-sn-glycero-3-phosphoglycerol hexadec-9-enoyl ⇌ H+ + Glycerophosphoglycerol + hexadecenoate | cytosol | 3.1.1.5 | (peg.1203) or (peg.822) or (peg.741) | -
Lysophospholipase L2 (2-acylglycerophosphoglycerol, n-C12:0) | H2O + 2-Acyl-sn-glycero-3-phosphoglycerol dodecanoyl ⇌ H+ + ddca + Glycerophosphoglycerol | cytosol | 3.1.1.5 | (peg.1203) or (peg.822) or (peg.741) | -
Lysophospholipase L2 (2-acylglycerophosphoethanolamine, n-C12:0) | H2O + 2-Acyl-sn-glycero-3-phosphoethanolamine dodecanoyl ⇌ H+ + Glycerophosphoethanolamine + ddca | cytosol | 3.1.1.5 | (peg.1203) or (peg.822) or (peg.741) | -
Lysophospholipase L2 (2-acylglycerophosphoethanolamine, n-C16:0) | H2O + 2-Acyl-sn-glycero-3-phosphoethanolamine (n-C16:0) ⇌ H+ + Palmitate + Glycerophosphoethanolamine | cytosol | 3.1.1.5 | (peg.1203) or (peg.822) or (peg.741) | -
Lysophospholipase L2 (2-acylglycerophosphoglycerol, n-C16:0) | H2O + 2-Acyl-sn-glycero-3-phosphoglycerol hexadecanoyl ⇌ H+ + Palmitate + Glycerophosphoglycerol | cytosol | 3.1.1.5 | (peg.1203) or (peg.822) or (peg.741) | -
Lysophospholipase L2 (2-acylglycerophosphoglycerol, n-C16:1) | H2O + 2-Acyl-sn-glycero-3-phosphoglycerol hexadec-9-enoyl ⇌ H+ + Glycerophosphoglycerol + hexadecenoate | cytosol | 3.1.1.5 | (peg.1203) or (peg.822) or (peg.741) | -
Lysophospholipase L2 (2-acylglycerophosphoglycerol, n-C14:1) | H2O + 2-Acyl-sn-glycero-3-phosphoglycerol tetradec-7-enoyl ⇌ H+ + Glycerophosphoglycerol + tetradecenoate | cytosol | 3.1.1.5 | (peg.1203) or (peg.822) or (peg.741) | -
Lysophospholipase L1 (2-acylglycerophosphoglycerol, n-C14:1) (periplasm) | H2O + 1-Acyl-sn-glycero-3-phosphoglycerol tetradec-7-enoyl ⇌ H+ + Glycerophosphoglycerol + tetradecenoate | cytosol | 3.1.1.5 | (peg.1203) or (peg.822) or (peg.741) | -
Lysophospholipase L1 (2-acylglycerophosphoglycerol, n-C14:0) (periplasm) | H2O + 1-Acyl-sn-glycero-3-phosphoglycerol tetradecanoyl ⇌ H+ + Glycerophosphoglycerol + Myristic acid | cytosol | 3.1.1.5 | (peg.1203) or (peg.822) or (peg.741) | -
Lysophospholipase L1 (2-acylglycerophosphoglycerol, n-C18:0) (periplasm) | H2O + 1-Acyl-sn-glycero-3-phosphoglycerol octadecanoyl ⇌ H+ + Glycerophosphoglycerol + ocdca_C18H35O2 | cytosol | 3.1.1.5 | (peg.1203) or (peg.822) or (peg.741) | -
Lysophospholipase L1 (2-acylglycerophosphoglycerol, n-C18:0) (periplasm) | H2O + 1-Acyl-sn-glycero-3-phosphoglycerol octadecanoyl ⇌ H+ + ocdca + Glycerophosphoglycerol | cytosol | 3.1.1.5 | (peg.1203) or (peg.822) or (peg.741) | -
fatty-acid--CoA ligase (octadecanoate) | ATP + CoA + H+ + ocdca → PPi + AMP + strcoa | cytosol | 6.2.1.3 | (peg.1837) or (peg.639) | -
Lysophospholipase L2 (2-acylglycerophosphoethanolamine, n-C18:0) | H2O + 2-Acyl-sn-glycero-3-phosphoethanolamine (n-C18:0) ⇌ H+ + Glycerophosphoethanolamine + ocdca | cytosol | 3.1.1.5 | (peg.1203) or (peg.822) or (peg.741) | -
Lysophospholipase L1 (2-acylglycerophosphoethanolamine, n-C14:0) (periplasm) | H2O + 1-Acyl-sn-glycero-3-phosphoethanolamine tetradecanoyl ⇌ H+ + Glycerophosphoethanolamine + Myristic acid | cytosol | 3.1.1.5 | (peg.1203) or (peg.822) or (peg.741) | -
Lysophospholipase L2 (2-acylglycerophosphoethanolamine, n-C14:0) | H2O + 2-Acyl-sn-glycero-3-phosphoethanolamine tetradecanoyl ⇌ H+ + Glycerophosphoethanolamine + Myristic acid | cytosol | 3.1.1.5 | (peg.1203) or (peg.822) or (peg.741) | -
fatty-acid--CoA ligase (tetradecanoate) | ATP + CoA + H+ + Myristic acid → PPi + AMP + Myristoyl-CoA | cytosol | 6.2.1.3 | (peg.1837) or (peg.639) | -
Lysophospholipase L2 (2-acylglycerophosphoglycerol, n-C14:0) | H2O + 2-Acyl-sn-glycero-3-phosphoglycerol tetradecanoyl ⇌ H+ + Glycerophosphoglycerol + Myristic acid | cytosol | 3.1.1.5 | (peg.1203) or (peg.822) or (peg.741) | -
Lysophospholipase L2 (2-acylglycerophosphoglycerol, n-C18:0) | H2O + 2-Acyl-sn-glycero-3-phosphoglycerol octadecanoyl ⇌ H+ + ocdca + Glycerophosphoglycerol | cytosol | 3.1.1.5 | (peg.1203) or (peg.822) or (peg.741) | -
fatty-acid--CoA ligase (hexadecenoate), peroxisomal | ATP + CoA + H+ + hexadecenoate → PPi + AMP + Hexadecenoyl-CoA | cytosol | 6.2.1.3 | (peg.1837) or (peg.639) | -
fatty-acid--CoA ligase (octadecenoate) | ATP + CoA + H+ + octadecenoate → PPi + AMP + Octadecenoyl-CoA | cytosol | 6.2.1.3 | (peg.1837) or (peg.639) | -
4-methyl-3-oxo-hexanoyl-ACP:NADP+ oxidoreductase | NADPH + H+ + 4-methyl-3-oxo-hexanoyl-ACP ⇌ NADP + 4-methyl-3-hydroxy-hexanoyl-ACP | cytosol | 1.1.1.0 | peg.464 | -
4-methyl-3-hydroxy-hexanoyl-ACP hydro-lyase | 4-methyl-3-hydroxy-hexanoyl-ACP ⇌ H2O + 4-methyl-trans-hex-2-enoyl-ACP | cytosol | 4.2.1.0 | peg.490 | -
4-methyl-trans-hex-2-enoyl-ACP:NAD+ oxidoreductase (A-specific) | NADH + H+ + 4-methyl-trans-hex-2-enoyl-ACP → NAD + 4-methyl-hexanoyl-ACP | cytosol | 1.3.1.0 | peg.1314 | -
4-methyl-hexanoyl-ACP:malonyl-[acyl-carrier-protein] C-acyltransferase (decarboxylating) | H+ + Malonyl-acyl-carrierprotein- + 4-methyl-hexanoyl-ACP → CO2 + ACP + 6-methyl-3-oxo-octanoyl-ACP | cytosol | 2.3.1.0 | peg.1120 and peg.1120 and peg.1121 | -
6-methyl-3-oxo-octanoyl-ACP:NADP+ oxidoreductase | NADPH + H+ + 6-methyl-3-oxo-octanoyl-ACP ⇌ NADP + 6-methyl-3-hydroxy-octanoyl-ACP | cytosol | 1.1.1.0 | peg.464 | -
6-methyl-3-hydroxy-octanoyl-ACP hydro-lyase | 6-methyl-3-hydroxy-octanoyl-ACP ⇌ H2O + 6-methyl-trans-oct-2-enoyl-ACP | cytosol | 4.2.1.0 | peg.490 | -
6-methyl-trans-oct-2-enoyl-ACP:NAD+ oxidoreductase (A-specific) | NADH + H+ + 6-methyl-trans-oct-2-enoyl-ACP → NAD + 6-methyl-octanoyl-ACP | cytosol | 1.3.1.0 | peg.1314 | -
6-methyl-octanoyl-ACP:malonyl-[acyl-carrier-protein] C-acyltransferase (decarboxylating) | H+ + Malonyl-acyl-carrierprotein- + 6-methyl-octanoyl-ACP → CO2 + ACP + 8-methyl-3-oxo-decanoyl-ACP | cytosol | 2.3.1.0 | peg.1120 and peg.1120 and peg.1121 | -
8-methyl-3-oxo-decanoyl-ACP:NADP+ oxidoreductase | NADPH + H+ + 8-methyl-3-oxo-decanoyl-ACP ⇌ NADP + 8-methyl-3-hydroxy-decanoyl-ACP | cytosol | 1.1.1.0 | peg.464 | -
8-methyl-3-hydroxy-decanoyl-ACP hydro-lyase | 8-methyl-3-hydroxy-decanoyl-ACP ⇌ H2O + 8-methyl-trans-dec-2-enoyl-ACP | cytosol | 4.2.1.0 | peg.490 | -
8-methyl-trans-dec-2-enoyl-ACP:NAD+ oxidoreductase (A-specific) | NADH + H+ + 8-methyl-trans-dec-2-enoyl-ACP → NAD + 8-methyl-decanoyl-ACP | cytosol | 1.3.1.0 | peg.1314 | -
8-methyl-decanoyl-ACP:malonyl-[acyl-carrier-protein] C-acyltransferase (decarboxylating) | H+ + Malonyl-acyl-carrierprotein- + 8-methyl-decanoyl-ACP → CO2 + ACP + 10-methyl-3-oxo-dodecanoyl-ACP | cytosol | 2.3.1.0 | peg.1120 and peg.1120 and peg.1121 | -
10-methyl-3-oxo-dodecanoyl-ACP:NADP+ oxidoreductase | NADPH + H+ + 10-methyl-3-oxo-dodecanoyl-ACP ⇌ NADP + 10-methyl-3-hydroxy-dodecanoyl-ACP | cytosol | 1.1.1.0 | peg.464 | -
10-methyl-3-hydroxy-dodecanoyl-ACP hydro-lyase | 10-methyl-3-hydroxy-dodecanoyl-ACP ⇌ H2O + 10-methyl-trans-dodec-2-enoyl-ACP | cytosol | 4.2.1.0 | peg.490 | -
10-methyl-trans-dodec-2-enoyl-ACP:NAD+ oxidoreductase (A-specific) | NADH + H+ + 10-methyl-trans-dodec-2-enoyl-ACP → NAD + 10-methyl-dodecanoyl-ACP | cytosol | 1.3.1.0 | peg.1314 | -
10-methyl-dodecanoyl-ACP:malonyl-[acyl-carrier-protein] C-acyltransferase (decarboxylating) | H+ + Malonyl-acyl-carrierprotein- + 10-methyl-dodecanoyl-ACP → CO2 + ACP + 12-methyl-3-oxo-tetra-decanoyl-ACP | cytosol | 2.3.1.0 | peg.1120 and peg.1120 and peg.1121 | -
12-methyl-3-oxo-tetra-decanoyl-ACP:NADP+ oxidoreductase | NADPH + H+ + 12-methyl-3-oxo-tetra-decanoyl-ACP ⇌ NADP + 12-methyl-3-hydroxy-tetra-decanoyl-ACP | cytosol | 1.1.1.0 | peg.464 | -
12-methyl-3-hydroxy-tetra-decanoyl-ACP hydro-lyase | 12-methyl-3-hydroxy-tetra-decanoyl-ACP ⇌ H2O + 12-methyl-trans-tetra-dec-2-enoyl-ACP | cytosol | 4.2.1.0 | peg.490 | -
12-methyl-trans-tetra-dec-2-enoyl-ACP:NAD+ oxidoreductase (A-specific) | NADH + H+ + 12-methyl-trans-tetra-dec-2-enoyl-ACP → NAD + 12-methyl-tetra-decanoyl-ACP | cytosol | 1.3.1.0 | peg.1314 | -
12-methyl-tetra-decanoyl-ACP:malonyl-[acyl-carrier-protein] C-acyltransferase (decarboxylating) | H+ + Malonyl-acyl-carrierprotein- + 12-methyl-tetra-decanoyl-ACP → CO2 + ACP + 14-methyl-3-oxo-hexa-decanoyl-ACP | cytosol | 2.3.1.0 | peg.1120 and peg.1120 and peg.1121 | -
14-methyl-3-oxo-hexa-decanoyl-ACP:NADP+ oxidoreductase | NADPH + H+ + 14-methyl-3-oxo-hexa-decanoyl-ACP ⇌ NADP + 14-methyl-3-hydroxy-hexa-decanoyl-ACP | cytosol | 1.1.1.0 | peg.464 | -
14-methyl-3-hydroxy-hexa-decanoyl-ACP hydro-lyase | 14-methyl-3-hydroxy-hexa-decanoyl-ACP ⇌ H2O + 14-methyl-trans-hexa-dec-2-enoyl-ACP | cytosol | 4.2.1.0 | peg.490 | -
14-methyl-trans-hexa-dec-2-enoyl-ACP:NAD+ oxidoreductase (A-specific) | NADH + H+ + 14-methyl-trans-hexa-dec-2-enoyl-ACP → NAD + 14-methyl-hexa-decanoyl-ACP | cytosol | 1.3.1.0 | peg.1314 | -
palmitoyl-1-acylglycerol-3-phosphate O-acyltransferase | Palmitoyl-CoA + 1-hexadecanoyl-sn-glycerol 3-phosphate → CoA + 1,2-dihexadecanoyl-sn-glycerol 3-phosphate | cytosol | 2.3.1.51 | peg.1013 | -
diacylglycerol kinase (n-C16:0) | ATP + 1,2-Diacyl-sn-glycerol dihexadecanoyl ⇌ ADP + 1,2-dihexadecanoyl-sn-glycerol 3-phosphate | cytosol | 2.7.1.107 | peg.146 | -
CDP-diacylglycerol synthetase (n-C16:0) | CTP + 1,2-dihexadecanoyl-sn-glycerol 3-phosphate ⇌ PPi + CDP-1,2-dihexadecanoylglycerol | cytosol | 2.7.7.41 | peg.566 | -
1-hexadecanoyl-sn-glycerol 3-phosphate O-acyltransferase (n-C16:0) | Palmitoyl-ACP + 1-hexadecanoyl-sn-glycerol 3-phosphate → ACP + 1,2-dihexadecanoyl-sn-glycerol 3-phosphate | cytosol | 2.3.1.51 | peg.1013 | -
1-tetradecanoyl-sn-glycerol 3-phosphate O-acyltransferase (n-C14:0) | Myristoyl-ACP + 1-tetradecanoyl-sn-glycerol 3-phosphate → ACP + 1,2-ditetradecanoyl-sn-glycerol 3-phosphate | cytosol | 2.3.1.51 | peg.1013 | -
Isobranched carbiolipin synthesis | 0.0002371 Isoheptadecanoylcardiolipin (B. subtilis) + 0.0002576 Isopentadecanoylcardiolipin (B. subtilis) + 0.0002469 Isohexadecanoylcardiolipin (B. subtilis) ⇌ Isobranched carbiolipin | cytosol | - | UNIVERSAL | -
Isobranched phosphatidylglycerol synthesis | 0.0003338 Diisoheptadecanoylphosphatidylglycerol + 0.0003759 Diisotetradecanoylphosphatidylglycerol + 0.0003608 Diisopentadecanoylphosphatidylglycerol + 0.0003467 Diisohexadecanoylphosphatidylglycerol ⇌ Isobranched phosphatidylglycerol | cytosol | - | UNIVERSAL | -
5-methyl-3-oxo-hexanoyl-ACP:NADP+ oxidoreductase | NADPH + H+ + 5-methyl-3-oxo-hexanoyl-ACP ⇌ NADP + 5-methyl-3-hydroxy-hexanoyl-ACP | cytosol | 1.1.1.0 | peg.464 | -
5-methyl-3-hydroxy-hexanoyl-ACP hydro-lyase | 5-methyl-3-hydroxy-hexanoyl-ACP ⇌ H2O + 5-methyl-trans-hex-2-enoyl-ACP | cytosol | 4.2.1.0 | peg.490 | -
5-methyl-trans-hex-2-enoyl-ACP:NAD+ oxidoreductase (A-specific) | NADH + H+ + 5-methyl-trans-hex-2-enoyl-ACP → NAD + 5-methyl-hexanoyl-ACP | cytosol | 1.3.1.0 | peg.1314 | -
5-methyl-hexanoyl-ACP:malonyl-[acyl-carrier-protein] C-acyltransferase (decarboxylating) | H+ + Malonyl-acyl-carrierprotein- + 5-methyl-hexanoyl-ACP → CO2 + ACP + 7-methyl-3-oxo-octanoyl-ACP | cytosol | 2.3.1.0 | peg.1120 and peg.1120 and peg.1121 | -
7-methyl-3-oxo-octanoyl-ACP:NADP+ oxidoreductase | NADPH + H+ + 7-methyl-3-oxo-octanoyl-ACP ⇌ NADP + 7-methyl-3-hydroxy-octanoyl-ACP | cytosol | 1.1.1.0 | peg.464 | -
7-methyl-3-hydroxy-octanoyl-ACP hydro-lyase | 7-methyl-3-hydroxy-octanoyl-ACP ⇌ H2O + 7-methyl-trans-oct-2-enoyl-ACP | cytosol | 4.2.1.0 | peg.490 | -
7-methyl-trans-oct-2-enoyl-ACP:NAD+ oxidoreductase (A-specific) | NADH + H+ + 7-methyl-trans-oct-2-enoyl-ACP → NAD + 7-methyl-octanoyl-ACP | cytosol | 1.3.1.0 | peg.1314 | -
7-methyl-octanoyl-ACP:malonyl-[acyl-carrier-protein] C-acyltransferase (decarboxylating) | H+ + Malonyl-acyl-carrierprotein- + 7-methyl-octanoyl-ACP → CO2 + ACP + 9-methyl-3-oxo-decanoyl-ACP | cytosol | 2.3.1.0 | peg.1120 and peg.1120 and peg.1121 | -
9-methyl-3-oxo-decanoyl-ACP:NADP+ oxidoreductase | NADPH + H+ + 9-methyl-3-oxo-decanoyl-ACP ⇌ NADP + 9-methyl-3-hydroxy-decanoyl-ACP | cytosol | 1.1.1.0 | peg.464 | -
9-methyl-3-hydroxy-decanoyl-ACP hydro-lyase | 9-methyl-3-hydroxy-decanoyl-ACP ⇌ H2O + 9-methyl-trans-dec-2-enoyl-ACP | cytosol | 4.2.1.0 | peg.490 | -
9-methyl-trans-dec-2-enoyl-ACP:NAD+ oxidoreductase (A-specific) | NADH + H+ + 9-methyl-trans-dec-2-enoyl-ACP → NAD + 9-methyl-decanoyl-ACP | cytosol | 1.3.1.0 | peg.1314 | -
9-methyl-decanoyl-ACP:malonyl-[acyl-carrier-protein] C-acyltransferase (decarboxylating) | H+ + Malonyl-acyl-carrierprotein- + 9-methyl-decanoyl-ACP → CO2 + ACP + 11-methyl-3-oxo-dodecanoyl-ACP | cytosol | 2.3.1.0 | peg.1120 and peg.1120 and peg.1121 | -
11-methyl-3-oxo-dodecanoyl-ACP:NADP+ oxidoreductase | NADPH + H+ + 11-methyl-3-oxo-dodecanoyl-ACP ⇌ NADP + 11-methyl-3-hydroxy-dodecanoyl-ACP | cytosol | 1.1.1.0 | peg.464 | -
11-methyl-3-hydroxy-dodecanoyl-ACP hydro-lyase | 11-methyl-3-hydroxy-dodecanoyl-ACP ⇌ H2O + 11-methyl-trans-dodec-2-enoyl-ACP | cytosol | 4.2.1.0 | peg.490 | -
11-methyl-trans-dodec-2-enoyl-ACP:NAD+ oxidoreductase (A-specific) | NADH + H+ + 11-methyl-trans-dodec-2-enoyl-ACP → NAD + 11-methyl-dodecanoyl-ACP | cytosol | 1.3.1.0 | peg.1314 | -
11-methyl-dodecanoyl-ACP:malonyl-[acyl-carrier-protein] C-acyltransferase (decarboxylating) | H+ + Malonyl-acyl-carrierprotein- + 11-methyl-dodecanoyl-ACP → CO2 + ACP + 13-methyl-3-oxo-tetra-decanoyl-ACP | cytosol | 2.3.1.0 | peg.1120 and peg.1120 and peg.1121 | -
13-methyl-3-oxo-tetra-decanoyl-ACP:NADP+ oxidoreductase | NADPH + H+ + 13-methyl-3-oxo-tetra-decanoyl-ACP ⇌ NADP + 13-methyl-3-hydroxy-tetra-decanoyl-ACP | cytosol | 1.1.1.0 | peg.464 | -
13-methyl-3-hydroxy-tetra-decanoyl-ACP hydro-lyase | 13-methyl-3-hydroxy-tetra-decanoyl-ACP ⇌ H2O + 13-methyl-trans-tetra-dec-2-enoyl-ACP | cytosol | 4.2.1.0 | peg.490 | -
13-methyl-trans-tetra-dec-2-enoyl-ACP:NAD+ oxidoreductase (A-specific) | NADH + H+ + 13-methyl-trans-tetra-dec-2-enoyl-ACP → NAD + 13-methyl-tetra-decanoyl-ACP | cytosol | 1.3.1.0 | peg.1314 | -
13-methyl-tetra-decanoyl-ACP:malonyl-[acyl-carrier-protein] C-acyltransferase (decarboxylating) | H+ + Malonyl-acyl-carrierprotein- + 13-methyl-tetra-decanoyl-ACP → CO2 + ACP + 15-methyl-3-oxo-hexa-decanoyl-ACP | cytosol | 2.3.1.0 | peg.1120 and peg.1120 and peg.1121 | -
15-methyl-3-oxo-hexa-decanoyl-ACP:NADP+ oxidoreductase | NADPH + H+ + 15-methyl-3-oxo-hexa-decanoyl-ACP ⇌ NADP + 15-methyl-3-hydroxy-hexa-decanoyl-ACP | cytosol | 1.1.1.0 | peg.464 | -
15-methyl-3-hydroxy-hexa-decanoyl-ACP hydro-lyase | 15-methyl-3-hydroxy-hexa-decanoyl-ACP ⇌ H2O + 15-methyl-trans-hexa-dec-2-enoyl-ACP | cytosol | 4.2.1.0 | peg.490 | -
15-methyl-trans-hexa-dec-2-enoyl-ACP:NAD+ oxidoreductase (A-specific) | NADH + H+ + 15-methyl-trans-hexa-dec-2-enoyl-ACP → NAD + 15-methyl-hexa-decanoyl-ACP | cytosol | 1.3.1.0 | peg.1314 | -
4-methyl-3-oxo-pentanoyl-ACP:NADP+ oxidoreductase | NADPH + H+ + 4-methyl-3-oxo-pentanoyl-ACP ⇌ NADP + 4-methyl-3-hydroxy-pentanoyl-ACP | cytosol | 1.1.1.0 | peg.464 | -
4-methyl-3-hydroxy-pentanoyl-ACP hydro-lyase | 4-methyl-3-hydroxy-pentanoyl-ACP ⇌ H2O + 4-methyl-trans-pent-2-enoyl-ACP | cytosol | 4.2.1.0 | peg.490 | -
4-methyl-trans-pent-2-enoyl-ACP:NAD+ oxidoreductase (A-specific) | NADH + H+ + 4-methyl-trans-pent-2-enoyl-ACP → NAD + 4-methyl-pentanoyl-ACP | cytosol | 1.3.1.0 | peg.1314 | -
4-methyl-pentanoyl-ACP:malonyl-[acyl-carrier-protein] C-acyltransferase (decarboxylating) | H+ + Malonyl-acyl-carrierprotein- + 4-methyl-pentanoyl-ACP → CO2 + ACP + 6-methyl-3-oxo-heptanoyl-ACP | cytosol | 2.3.1.0 | peg.1120 and peg.1120 and peg.1121 | -
6-methyl-3-oxo-heptanoyl-ACP:NADP+ oxidoreductase | NADPH + H+ + 6-methyl-3-oxo-heptanoyl-ACP ⇌ NADP + 6-methyl-3-hydroxy-heptanoyl-ACP | cytosol | 1.1.1.0 | peg.464 | -
6-methyl-3-hydroxy-heptanoyl-ACP hydro-lyase | 6-methyl-3-hydroxy-heptanoyl-ACP ⇌ H2O + 6-methyl-trans-hept-2-enoyl-ACP | cytosol | 4.2.1.0 | peg.490 | -
6-methyl-trans-hept-2-enoyl-ACP:NAD+ oxidoreductase (A-specific) | NADH + H+ + 6-methyl-trans-hept-2-enoyl-ACP → NAD + 6-methyl-heptanoyl-ACP | cytosol | 1.3.1.0 | peg.1314 | -
6-methyl-heptanoyl-ACP:malonyl-[acyl-carrier-protein] C-acyltransferase (decarboxylating) | H+ + Malonyl-acyl-carrierprotein- + 6-methyl-heptanoyl-ACP → CO2 + ACP + 8-methyl-3-oxo-nonanoyl-ACP | cytosol | 2.3.1.0 | peg.1120 and peg.1120 and peg.1121 | -
8-methyl-3-oxo-nonanoyl-ACP:NADP+ oxidoreductase | NADPH + H+ + 8-methyl-3-oxo-nonanoyl-ACP ⇌ NADP + 8-methyl-3-hydroxy-nonanoyl-ACP | cytosol | 1.1.1.0 | peg.464 | -
8-methyl-3-hydroxy-nonanoyl-ACP hydro-lyase | 8-methyl-3-hydroxy-nonanoyl-ACP ⇌ H2O + 8-methyl-trans-non-2-enoyl-ACP | cytosol | 4.2.1.0 | peg.490 | -
8-methyl-trans-non-2-enoyl-ACP:NAD+ oxidoreductase (A-specific) | NADH + H+ + 8-methyl-trans-non-2-enoyl-ACP → NAD + 8-methyl-nonanoyl-ACP | cytosol | 1.3.1.0 | peg.1314 | -
8-methyl-nonanoyl-ACP:malonyl-[acyl-carrier-protein] C-acyltransferase (decarboxylating) | H+ + Malonyl-acyl-carrierprotein- + 8-methyl-nonanoyl-ACP → CO2 + ACP + 10-methyl-3-oxo-undecanoyl-ACP | cytosol | 2.3.1.0 | peg.1120 and peg.1120 and peg.1121 | -
10-methyl-3-oxo-undecanoyl-ACP:NADP+ oxidoreductase | NADPH + H+ + 10-methyl-3-oxo-undecanoyl-ACP ⇌ NADP + 10-methyl-3-hydroxy-undecanoyl-ACP | cytosol | 1.1.1.0 | peg.464 | -
10-methyl-3-hydroxy-undecanoyl-ACP hydro-lyase | 10-methyl-3-hydroxy-undecanoyl-ACP ⇌ H2O + 10-methyl-trans-undec-2-enoyl-ACP | cytosol | 4.2.1.0 | peg.490 | -
10-methyl-trans-undec-2-enoyl-ACP:NAD+ oxidoreductase (A-specific) | NADH + H+ + 10-methyl-trans-undec-2-enoyl-ACP → NAD + 10-methyl-undecanoyl-ACP | cytosol | 1.3.1.0 | peg.1314 | -
10-methyl-undecanoyl-ACP:malonyl-[acyl-carrier-protein] C-acyltransferase (decarboxylating) | H+ + Malonyl-acyl-carrierprotein- + 10-methyl-undecanoyl-ACP → CO2 + ACP + 12-methyl-3-oxo-tridecanoyl-ACP | cytosol | 2.3.1.0 | peg.1120 and peg.1120 and peg.1121 | -
12-methyl-3-oxo-tridecanoyl-ACP:NADP+ oxidoreductase | NADPH + H+ + 12-methyl-3-oxo-tridecanoyl-ACP ⇌ NADP + 12-methyl-3-hydroxy-tridecanoyl-ACP | cytosol | 1.1.1.0 | peg.464 | -
12-methyl-3-hydroxy-tridecanoyl-ACP hydro-lyase | 12-methyl-3-hydroxy-tridecanoyl-ACP ⇌ H2O + 12-methyl-trans-tridec-2-enoyl-ACP | cytosol | 4.2.1.0 | peg.490 | -
12-methyl-trans-tridec-2-enoyl-ACP:NAD+ oxidoreductase (A-specific) | NADH + H+ + 12-methyl-trans-tridec-2-enoyl-ACP → NAD + 12-methyl-tridecanoyl-ACP | cytosol | 1.3.1.0 | peg.1314 | -
12-methyl-tridecanoyl-ACP:malonyl-[acyl-carrier-protein] C-acyltransferase (decarboxylating) | H+ + Malonyl-acyl-carrierprotein- + 12-methyl-tridecanoyl-ACP → CO2 + ACP + 14-methyl-3-oxo-pentadecanoyl-ACP | cytosol | 2.3.1.0 | peg.1120 and peg.1120 and peg.1121 | -
14-methyl-3-oxo-pentadecanoyl-ACP:NADP+ oxidoreductase | NADPH + H+ + 14-methyl-3-oxo-pentadecanoyl-ACP ⇌ NADP + 14-methyl-3-hydroxy-pentadecanoyl-ACP | cytosol | 1.1.1.0 | peg.464 | -
14-methyl-3-hydroxy-pentadecanoyl-ACP hydro-lyase | 14-methyl-3-hydroxy-pentadecanoyl-ACP ⇌ H2O + 14-methyl-trans-pentadec-2-enoyl-ACP | cytosol | 4.2.1.0 | peg.490 | -
14-methyl-trans-pentadec-2-enoyl-ACP:NAD+ oxidoreductase (A-specific) | NADH + H+ + 14-methyl-trans-pentadec-2-enoyl-ACP → NAD + 14-methyl-pentadecanoyl-ACP | cytosol | 1.3.1.0 | peg.1314 | -
Indole-3-acetamide amidohydrolase | H2O + Indole-3-acetamide → NH3 + Indoleacetate | cytosol | 3.5.1.4 | peg.2558 | -
D-Glucose-ABC transport | H2O [cytosol] + ATP [cytosol] + D-Glucose [extracellular] → ADP [cytosol] + Phosphate [cytosol] + D-Glucose [cytosol] + H+ [cytosol] | several | 7.5.2.- | peg.1817 and peg.1818 and peg.1819 and peg.1817 and peg.1818 and peg.1817 and peg.1818 and peg.1819 and peg.1820 | -
6-Phospho-beta-D-glucosyl-(1,4)-D-gluxose glucohydrolase | H2O + cellobiose 6-phoshate ⇌ D-Glucose + D-glucose-6-phosphate | cytosol | 3.2.1.86 | peg.2034 | -
Glucose-phosphotransferase (PTS) system | D-Glucose [extracellular] + Phosphoenolpyruvate [cytosol] ⇌ Pyruvate [cytosol] + D-glucose-6-phosphate [cytosol] | several | 2.7.1.69 | (peg.1651) or (peg.1537) or (peg.1257) | -
Galactitol transport via PEP:Pyr PTS | Phosphoenolpyruvate [cytosol] + Dulcose [extracellular] ⇌ Pyruvate [cytosol] + Galactitol 1-phosphate [cytosol] | several | - | peg.2013 and peg.2014 and peg.2015 and peg.2013 and peg.2014 and peg.2013 | -
D-fructose transport via PEP:Pyr PTS | Phosphoenolpyruvate [cytosol] + D-Fructose [extracellular] ⇌ Pyruvate [cytosol] + D-fructose-1-phosphate [cytosol] | several | 2.7.1.69 | peg.1484 | -
N-Acetyl-D-glucosamine transport via PEP:Pyr PTS | Phosphoenolpyruvate [cytosol] + N-Acetyl-D-glucosamine [extracellular] ⇌ Pyruvate [cytosol] + N-Acetyl-D-glucosamine 6-phosphate [cytosol] | several | - | (peg.1012) or (peg.2033) | -
trehalose transport via PEP:Pyr PTS | Phosphoenolpyruvate [cytosol] + TRHL [extracellular] ⇌ Pyruvate [cytosol] + Trehalose 6-phosphate [cytosol] | several | 2.7.1.69 | peg.93 | -
D-mannose transport via PEP:Pyr PTS | Phosphoenolpyruvate [cytosol] + D-Mannose [extracellular] ⇌ Pyruvate [cytosol] + D-mannose-6-phosphate [cytosol] | several | 2.7.1.69 | peg.2001 | -
sucrose transport via PEP:Pyr PTS | Phosphoenolpyruvate [cytosol] + Sucrose [extracellular] ⇌ Pyruvate [cytosol] + 6-Phosphosucrose [cytosol] | several | - | peg.342 | -
mannitol transport via PEP:Pyr PTS | Phosphoenolpyruvate [cytosol] + D-Mannitol [extracellular] ⇌ Pyruvate [cytosol] + D-mannitol-1-phosphate [cytosol] | several | 2.7.1.69 | peg.712 and peg.714 and peg.712 | -
maltose transport via PEP:Pyr PTS | Phosphoenolpyruvate [cytosol] + Maltose [extracellular] ⇌ Pyruvate [cytosol] + maltose-6-phosphate [cytosol] | several | - | peg.2010 | -
D-Fructose 1-phosphate D-glyceraldehyde-3-phosphate-lyase | D-fructose-1-phosphate ⇌ Glycerone-phosphate + D-Glyceraldehyde | cytosol | 4.1.2.13 | peg.576 | -
Glycerone phosphate phosphohydrolase (alkaline optimum) | H2O + Glycerone-phosphate → Phosphate + H+ + Glycerone | cytosol | 3.1.3.1 | peg.1986 | -
alpha-D-Glucose 6-phosphate ketol-isomerase | D-glucose-6-phosphate ⇌ beta-D-Glucose 6-phosphate | cytosol | 5.1.3.15 | peg.943 | -
Salicin 6-phosphate glucohydrolase | H2O + Salicin-6P ⇌ D-glucose-6-phosphate + Saligenin | cytosol | 3.2.1.86 | peg.2034 | -
Arbutin 6-phosphate glucohydrolase | H2O + Arbutin-6P ⇌ D-glucose-6-phosphate + Quinol | cytosol | 3.2.1.86 | peg.2034 | -
FACOAL170(ISO) | ATP + CoA + H+ + fa11 → PPi + AMP + fa11coa | cytosol | 6.2.1.3 | (peg.1837) or (peg.639) | -
L-Arabinose-ABC transport | H2O [cytosol] + ATP [cytosol] + L-Arabinose [extracellular] → ADP [cytosol] + Phosphate [cytosol] + H+ [cytosol] + L-Arabinose [cytosol] | several | - | peg.1817 | -
L-Arabitol:NADP+ 1-oxidoreductase | NADP + L-Lyxitol ⇌ NADPH + H+ + L-Arabinose | cytosol | 1.1.1.21 | (peg.1487) or (peg.1372) | -
Dipeptide transport via ABC system (met-ala) | H2O [cytosol] + ATP [cytosol] + met-L-ala-L [extracellular] → ADP [cytosol] + Phosphate [cytosol] + H+ [cytosol] + met-L-ala-L [cytosol] | several | 3.A.1.5.- | peg.745 and peg.1662 | -
L-Glutamine-ABC transport | H2O [cytosol] + ATP [cytosol] + L-Glutamine [extracellular] → ADP [cytosol] + Phosphate [cytosol] + L-Glutamine [cytosol] + H+ [cytosol] | several | 3.6.3.21, 7.4.2.1 | peg.1596 | -